One subsystem of Lactobacillus sakei strain RI-404 (Tjmoutinho/Lactobacillus), a genome-scale metabolic model of Latilactobacillus sakei: 11 reactions and 13 genes.
The model file names no subsystems; reactions are grouped by the subsystem or pathway that their identifiers have in BiGG, VMH, KEGG or MetaCyc, so a group may be only a fragment of its pathway.

1. ATP:(R)-glycerate 3-phosphotransferase, EC 2.7.1.31
   ATP + Glycerate ⇌ ADP + H+ + 3-Phosphoglycerate  (cytosol)
   Genes: 1599__SBML_DOT(SBML_DOT__peg_._298

2. L-threonine ammonia-lyase (2-oxobutanoate-forming), EC 4.3.1.19
   L-Threonine → NH3 + 2-Oxobutyrate  (cytosol)
   Genes: 1599__SBML_DOT(SBML_DOT__peg_._100

3. rxn12191, EC 1.1.1.-, 1.1.1.1
   NADP + Choline ⇌ NADPH + H+ + Betaine aldehyde  (cytosol)
   Genes: 1599__SBML_DOT(SBML_DOT__peg_._1409 or 1599__SBML_DOT(SBML_DOT__peg_._1721 or 1599__SBML_DOT(SBML_DOT__peg_._71 or 1599__SBML_DOT(SBML_DOT__peg_._846

4. choline dehydrogenase, EC 1.1.1.1
   NAD + Choline ⇌ NADH + H+ + Betaine aldehyde  (cytosol)
   Genes: 1599__SBML_DOT(SBML_DOT__peg_._1409 or 1599__SBML_DOT(SBML_DOT__peg_._1721 or 1599__SBML_DOT(SBML_DOT__peg_._71 or 1599__SBML_DOT(SBML_DOT__peg_._846

5. L-Threonine:NAD+ oxidoreductase, EC 1.1.1.103
   NAD + L-Threonine ⇌ NADH + H+ + L-2-Amino-acetoacetate  (cytosol)
   Genes: 1599__SBML_DOT(SBML_DOT__peg_._38 or 1599__SBML_DOT(SBML_DOT__peg_._38

6. Acetyl-CoA:glycine C-acetyltransferase, EC 2.3.1.29
   Acetyl-CoA + Glycine ⇌ CoA + L-2-Amino-acetoacetate  (cytosol)
   Genes: 1599__SBML_DOT(SBML_DOT__peg_._37

7. Trimethylaminoacetate:L-homosysteine S-methyltransferase, EC 2.1.1.5
   Homocysteine + BET → L-Methionine + Dimethylglycine  (cytosol)

8. S-Adenosyl-L-methionine:glycine N-methyltransferase, EC 2.1.1.156, 2.1.1.162, 2.1.1.20
   S-Adenosyl-homocysteine + H+ + Sarcosine → S-Adenosyl-L-methionine + Glycine  (cytosol)

9. 5,10-Methylenetetrahydrofolate:glycine hydroxymethyltransferase, EC 2.1.2.1
   H2O + Glycine + 5-10-Methylenetetrahydrofolate ⇌ L-Serine + Tetrahydrofolate  (cytosol)
   Genes: 1599__SBML_DOT(SBML_DOT__peg_._1755

10. L-serine ammonia-lyase, EC 4.2.1.13, 4.3.1.17, 4.3.1.19
   L-Serine → NH3 + Pyruvate  (cytosol)
   Genes: 1599__SBML_DOT(SBML_DOT__peg_._783 and 1599__SBML_DOT(SBML_DOT__peg_._784

11. S-aminomethyldihydrolipoylprotein:(6S)-tetrahydrofolate aminomethyltransferase (ammonia-forming), EC 2.1.2.10
   Tetrahydrofolate + S-Aminomethyldihydrolipoylprotein → NH3 + 5-10-Methylenetetrahydrofolate + Dihydrolipolprotein  (cytosol)
   Genes: 1599__SBML_DOT(SBML_DOT__peg_._249

Subsystem: Glycine, serine and threonine metabolism